AGORA2 Escherichia coli KTE94: Fatty acid oxidation
Organism: Escherichia coli KTE94
21 reactions and 22 genes.

1. acetyl-CoA C-acyltransferase (butanoyl-CoA) (r), EC 2.3.1.16
   Acetyl-CoA + Butanoyl-CoA <-> 3-Oxohexanoyl-CoA + CoA  (cytosol)
   Genes: (WP_000438746.1 or WGW_RS12100 or WP_001683095.1 or WGW_RS11535 or WGW_RS03430) or (WP_001683068.1 or WGW_RS12100 or WP_000656017.1 or WGW_RS08675 or WGW_RS11535 or WGW_RS03430)

2. acetyl-CoA C-acyltransferase (hexanoyl-CoA) (r), EC 2.3.1.16
   Acetyl-CoA + Hexanoyl-CoA (n-C6:0CoA) <-> 3-Oxooctanoyl-CoA + CoA  (cytosol)
   Genes: WGW_RS12100 or WP_000438746.1 or WGW_RS11535 or WP_001683095.1 or WGW_RS03430

3. acetyl-CoA C-acyltransferase (octanoyl-CoA) (r), EC 2.3.1.16
   Acetyl-CoA + Octanoyl-CoA (n-C8:0CoA) <-> 3-Oxodecanoyl-CoA + CoA  (cytosol)
   Genes: WGW_RS12100 or WP_000438746.1 or WGW_RS11535 or WP_001683095.1 or WGW_RS03430

4. acetyl-CoA C-acyltransferase (decanoyl-CoA) (r), EC 2.3.1.16
   Acetyl-CoA + Decanoyl-CoA (n-C10:0CoA) <-> 3-Oxododecanoyl-CoA + CoA  (cytosol)
   Genes: WGW_RS12100 or WP_000438746.1 or WGW_RS11535 or WP_001683095.1 or WGW_RS03430

5. acetyl-CoA C-acyltransferase (dodecanoyl-CoA) (r), EC 2.3.1.16
   Acetyl-CoA + Dodecanoyl-CoA (n-C12:0CoA) <-> 3-Oxotetradecanoyl-CoA + CoA  (cytosol)
   Genes: WGW_RS12100 or WP_000438746.1 or WGW_RS11535 or WP_001683095.1 or WGW_RS03430

6. acetyl-CoA C-acyltransferase (tetradecanoyl-CoA) (r), EC 2.3.1.16
   Acetyl-CoA + Tetradecanoyl-CoA (n-C14:0CoA) <-> 3-oxopalmitoyl-CoA(4-) + CoA  (cytosol)
   Genes: WGW_RS03430 or WP_001683095.1 or WGW_RS11535 or WP_000438746.1 or WGW_RS12100

7. O-Acylcarnitine acylhydrolase
   H2O + O-Acylcarnitine <-> R total + L-Carnitine + H+  (cytosol)
   Genes: WP_000815435.1 or WGW_RS19515

8. crotonobetainyl-CoA: carnitine CoA transferase, EC 2.8.3.21
   L-Carnitine + crotonobetainyl-CoA <-> L-Carnitinyl-CoA + crotonobetaine  (cytosol)
   Genes: WGW_RS22935

9. Butyrobetainyl-CoA conversion to crotonobetainyl-CoA
   gamma-butyrobetainyl-CoA + NAD+ <-> crotonobetainyl-CoA + H+ + NADH  (cytosol)

10. Acylcoa Hydrolase, Cis, Cis-11, 14-Eicosadienoyl Coenzyme A
   cis,cis-11,14-eicosadienoyl-CoA + H2O -> CoA + Cis,Cis-11,14-Eicosadienoic Acid + H+  (cytosol)
   Genes: WGW_RS21370 or WGW_RS12445

11. (13Z,16Z)-Docosadi-13,16-enoyl-CoA hydrolase
   (13Z,16Z)-Docosadi-13,16-enoyl-CoA + H2O <-> CoA + 13,16-Docosadienoic acid + 2 H+  (cytosol)
   Genes: WGW_RS21370 or WGW_RS12445

12. fatty-acyl-ACP hydrolase, EC 3.1.2.21
   H2O + Octanoyl-ACP (n-C8:0ACP) -> acyl carrier protein + H+ + octanoate (n-C8:0)  (cytosol)
   Genes: WGW_RS21370 or WGW_RS12445

13. Acetyl Coenzyme A Acp Transacylase, EC 2.3.1.38
   acyl carrier protein + Acetyl-CoA <-> Acetyl-ACP + CoA  (cytosol)
   Genes: WGW_RS17745 and WGW_RS17725

14. fatty-acyl-ACP hydrolase
   Decanoyl-ACP (n-C10:0ACP) + H2O <-> acyl carrier protein + caprate + H+  (cytosol)
   Genes: WGW_RS21370 or WGW_RS12445

15. Malonyl Coenzyme A-Acp Transacylase, EC 2.3.1.85
   acyl carrier protein + Malonyl-CoA <-> CoA + Malonyl-[acyl-carrier protein]  (cytosol)
   Genes: WGW_RS17740

16. (3S)-3-Hydroxyacyl-CoA:NAD+ oxidoreductase
   (S)-3-Hydroxyacyl-CoA + NAD+ <-> 3-Oxoacyl-CoA + H+ + NADH  (cytosol)
   Genes: WGW_RS11540 or WGW_RS03425

17. Palmitoyl Coenzyme A Hydrolase, EC 3.1.2.2
   clupanodonyl CoA + H2O -> clupanodonic acid + CoA + H+  (cytosol)
   Genes: WGW_RS12445 or WGW_RS21370

18. Palmitoyl Coenzyme A Hydrolase, EC 3.1.2.2
   11Z,14Z,17Z-Eicosatrienoyl Coenzyme A + H2O -> 11,14,17-Eicosatrienoic acid + CoA + H+  (cytosol)
   Genes: WGW_RS12445 or WGW_RS21370

19. Palmitoyl Coenzyme A Hydrolase, EC 3.1.2.2
   adrenyl coenzyme A + H2O -> adrenic acid + CoA + H+  (cytosol)
   Genes: WGW_RS21370 or WGW_RS12445

20. Palmitoyl-CoA:retinol O-acyltransferase
   O2 + Palmitoyl-CoA (n-C16:0CoA) + All-trans-Retinol -> Retinyl Palmitate + CoA + H2O  (cytosol)
   Genes: WP_000584519.1 or WP_000086709.1 or WGW_RS11755

21. (5-Glutamyl)-Peptide:Amino-Acid 5-Glutamyltransferase Arachidonic Acid Metabolism, EC 3.4.19.14
   H2O + leukotriene C4(2-) <-> L-glutamate + Leukotriene D4  (cytosol)
   Genes: WP_000513800.1